Benzoxazinoid biosynthesis in Sinorhizobium medicae (strain WSM419)
Subsystem of Path2Models BMID000000141224, a genome-scale metabolic model of Sinorhizobium medicae (strain WSM419). It holds 1 reaction and 3 genes.
The model assigns no subsystems; reactions are grouped by the KEGG pathway of their KEGG reaction, so a group may be only a fragment of its pathway. Arrows are two-way because the pipeline did not curate directions.

1. (1S,2R)-1-C-(indol-3-yl)glycerol 3-phosphate D-glyceraldehyde-3-phosphate-lyase, EC 4.1.2.8, 4.2.1.20
   indole + D-glyceraldehyde 3-phosphate <-> (1S,2R)-1-C-(indol-3-yl)glycerol 3-phosphate(2-)  (intracellular)
   Genes: Smed_3238 or MetaCyc_GJAL_3289_MONOMER or MetaCyc_GJAL_3290_MONOMER
   KEGG R02340

Genes: Smed_3238, MetaCyc_GJAL_3289_MONOMER, MetaCyc_GJAL_3290_MONOMER